One subsystem of Accumulibacter_sp__SK-11_SEED_model (sandialabs/RetSynth), a genome-scale metabolic model of an organism or community that the file does not name: 9 reactions and 7 genes.
The model file names no subsystems; reactions are grouped by the subsystem or pathway that their identifiers have in BiGG, VMH, KEGG or MetaCyc, so a group may be only a fragment of its pathway.

1. O-Phospho-4-hydroxy-L-threonine phospho-lyase (adding water), EC 4.2.3.1
   H2O + 4-(Phosphonooxy)-threonine → 4-Hydroxy-L-threonine + H+ + Phosphate  (cytosol_0)
   Genes: kb|g.215461.CDS.226

2. Pyridoxamine-5'-phosphate:oxygen oxidoreductase (deaminating), EC 1.4.3.5
   H2O + Pyridoxamine phosphate + O2 → Pyridoxal phosphate + NH3 + H2O2  (cytosol_0)
   Genes: kb|g.215461.CDS.2594

3. D-erythrose 4-phosphate:NAD+ oxidoreductase, EC 1.2.1.72
   D-Erythrose4-phosphate + H2O + NAD → 2 H+ + NADH + 4-Phosphoerythronate  (cytosol_0)
   Genes: kb|g.215461.CDS.1449 or kb|g.215461.CDS.518

4. O-Phospho-4-hydroxy-L-threonine:2-oxoglutarate aminotransferase, EC 2.6.1.52
   4-(Phosphonooxy)-threonine + 2-Oxoglutarate ⇌ 2-Oxo-3-hydroxy-4-phosphobutanoate + L-Glutamate  (cytosol_0)
   Genes: kb|g.215461.CDS.2403

5. NAD-dependent threonine 4-phosphate dehydrogenase, EC 1.1.1.262
   NAD + 4-(Phosphonooxy)-threonine ⇌ H+ + 2-Amino-3-oxo-4-phosphonooxybutyrate + NADH  (cytosol_0)
   Genes: kb|g.215461.CDS.277

6. rxn05116
   H+ + 2-Amino-3-oxo-4-phosphonooxybutyrate → CO2 + 3-Amino-2-oxopropyl phosphate  (cytosol_0)
   Genes: unknown gene

7. pyridoxine 5'-phosphate synthase, EC 2.6.99.2
   1-deoxy-D-xylulose5-phosphate + 3-Amino-2-oxopropyl phosphate → 2 H+ + 2 H2O + Phosphate + Pyridoxine phosphate  (cytosol_0)
   Genes: kb|g.215461.CDS.1454

8. Pyridoxine 5-phosphate:oxygen oxidoreductase (deaminating), EC 1.4.3.5
   O2 + Pyridoxine phosphate → Pyridoxal phosphate + H2O2  (cytosol_0)
   Genes: kb|g.215461.CDS.2594

9. rxn05144
   D-Ribulose5-phosphate + Glyceraldehyde3-phosphate + L-Glutamine → 2 H+ + Pyridoxal phosphate + Phosphate + 3 H2O + L-Glutamate  (cytosol_0)
   Genes: unknown gene

Genes: kb|g.215461.CDS.226, kb|g.215461.CDS.2594, kb|g.215461.CDS.1449, kb|g.215461.CDS.518, kb|g.215461.CDS.2403, kb|g.215461.CDS.1454, kb|g.215461.CDS.277

Subsystem: Vitamin B6 metabolism